Biosynthesis of unsaturated fatty acids in Cyanothece sp. (strain PCC 8802)
Subsystem of Path2Models BMID000000141964, a genome-scale metabolic model of Cyanothece sp. (strain PCC 8802). It holds 8 reactions and 12 genes.
The model assigns no subsystems; reactions are grouped by the KEGG pathway of their KEGG reaction, so a group may be only a fragment of its pathway. Arrows are two-way because the pipeline did not curate directions.

1. R07765, EC 1.3.1.93
   H(+) + NADH(2-) + (2E)-Octadecenoyl-[acp] <-> Octadecanoyl-[acyl-carrier protein] + NAD(+)  (intracellular)
   Genes: Cyan8802_2081

2. Acyl-[acyl-carrier-protein],hydrogen-donor:oxygen oxidoreductase, EC 1.14.19.2
   Oleoyl-[acyl-carrier protein] + 2 H2O + an oxidized electron acceptor <-> Octadecanoyl-[acyl-carrier protein] + AH2 + dioxygen  (intracellular)
   Genes: Cyan8802_0662

3. steroyl-CoA,hydrogen-donor:oxygen oxidoreductase, EC 1.14.19.1
   2 H(+) + 2 ferrocytochrome b5 + stearoyl-CoA(4-) + dioxygen <-> 2 ferricytochrome b5 + 2 H2O + oleoyl-CoA(4-)  (intracellular)
   Genes: Cyan8802_0662 or MetaCyc_GJC3_1659_MONOMER or MetaCyc_GJC3_2641_MONOMER or MetaCyc_GJC3_3328_MONOMER or MetaCyc_GJC3_665_MONOMER

4. R07764, EC 4.2.1.134
   H2O + (2E)-Octadecenoyl-[acp] <-> 3-Hydroxyoctadecanoyl-[acp]  (intracellular)
   Genes: Cyan8802_1975

5. R07763, EC 1.1.1.100
   H(+) + 3-Oxostearoyl-[acp] + NADPH <-> 3-Hydroxyoctadecanoyl-[acp] + NADP(+)  (intracellular)
   Genes: Cyan8802_2434 or Cyan8802_4325

6. R07759, EC 1.1.1.-, 1.1.1.211, 1.1.1.330
   H(+) + 3-oxooctadecanoyl-CoA(4-) + NADPH <-> 3-hydroxyoctadecanoyl-CoA(4-) + NADP(+)  (intracellular)
   Genes: Cyan8802_2434 or Cyan8802_4325

7. R07762, EC 2.3.1.179, 2.3.1.199, 2.3.1.41
   CO(2) + 3-Oxostearoyl-[acp] + holo-[acyl-carrier protein] <-> carboxyacetyl-[acyl-carrier protein] + palmitoyl-[acyl-carrier protein]  (intracellular)
   Genes: Cyan8802_1206 or Cyan8802_2873

8. Palmitoyl-CoA hydrolase, EC 3.1.2.2, 3.1.2.22
   H2O + palmitoyl-CoA <-> H(+) + palmitate + CoA  (intracellular)
   Genes: Cyan8802_0339

Genes: Cyan8802_2081, Cyan8802_1975, Cyan8802_1206, Cyan8802_2873, Cyan8802_2434, Cyan8802_4325, Cyan8802_0662, MetaCyc_GJC3_1659_MONOMER, MetaCyc_GJC3_2641_MONOMER, MetaCyc_GJC3_3328_MONOMER, MetaCyc_GJC3_665_MONOMER, Cyan8802_0339